Pathway: Pyruvate metabolism - Thauera humireducens SgZ-1
KEGG pathway thu00620
Organism: Thauera humireducens SgZ-1 (Prokaryotes > Bacteria > Betaproteobacteria > Thauera)
Projected from a reference pathway through KEGG orthologs, so not all of it need apply to this organism.
Class: Metabolism > Carbohydrate metabolism

Pyruvate oxidation, pyruvate => acetyl-CoA (module M00307, complete in this genome):
1) Pyruvate + Thiamin diphosphate => 2-(alpha-Hydroxyethyl)thiamine diphosphate. Pyruvate + Thiamin diphosphate <=> 2-(alpha-Hydroxyethyl)thiamine diphosphate + CO2 (R00014, EC 1.2.4.1). Catalysed by pyruvate dehydrogenase E1 component subunit beta: AC731_019030; pyruvate dehydrogenase E1 component: aceE (AC731_001370).
2) 2-(alpha-Hydroxyethyl)thiamine diphosphate + Enzyme N6-(lipoyl)lysine <=> [Dihydrolipoyllysine-residue acetyltransferase] S-acetyldihydrolipoyllysine + Thiamin diphosphate (R03270, EC 1.2.4.1). Catalysed by pyruvate dehydrogenase E1 component subunit beta: AC731_019030; pyruvate dehydrogenase E1 component: aceE.
3) [Dihydrolipoyllysine-residue acetyltransferase] S-acetyldihydrolipoyllysine <=> Acetyl-CoA + Enzyme N6-(dihydrolipoyl)lysine. Acetyl-CoA + Enzyme N6-(dihydrolipoyl)lysine <=> CoA + [Dihydrolipoyllysine-residue acetyltransferase] S-acetyldihydrolipoyllysine (R02569, EC 2.3.1.12). Catalysed by pyruvate dehydrogenase E2 component (dihydrolipoyllysine-residue acetyltransferase): AC731_001365, AC731_019035.
- Alternative to steps 1-3: Pyruvate => Acetyl-CoA. Pyruvate + CoA + NAD+ <=> Acetyl-CoA + CO2 + NADH + H+ (R00209, EC 1.2.1.104). Catalysed by pyruvate dehydrogenase E1 component subunit beta: AC731_019030; pyruvate dehydrogenase E1 component: aceE; dihydrolipoyl dehydrogenase: AC731_001360, AC731_003335; pyruvate dehydrogenase E2 component (dihydrolipoyllysine-residue acetyltransferase): AC731_001365, AC731_019035.
4) Enzyme N6-(dihydrolipoyl)lysine <=> Enzyme N6-(lipoyl)lysine. Enzyme N6-(dihydrolipoyl)lysine + NAD+ <=> Enzyme N6-(lipoyl)lysine + NADH + H+ (R07618, EC 1.8.1.4). Catalysed by dihydrolipoyl dehydrogenase: AC731_001360, AC731_003335.

Phosphate acetyltransferase-acetate kinase pathway, acetyl-CoA => acetate (module M00579, complete in this genome):
1) Acetyl-CoA <=> Acetyl phosphate. Acetyl-CoA + Orthophosphate <=> CoA + Acetyl phosphate (R00230, EC 2.3.1.8). Catalysed by phosphate acetyltransferase: AC731_016120, AC731_017635.
2) Acetyl phosphate <=> Acetate. ATP + Acetate <=> ADP + Acetyl phosphate (R00315, EC 2.7.2.1). Catalysed by acetate kinase: AC731_017630.

CAM (Crassulacean acid metabolism), dark (module M00168, complete in this genome):
1) Phosphoenolpyruvate + CO2 => Oxaloacetate. Orthophosphate + Oxaloacetate <=> H2O + Phosphoenolpyruvate + CO2 (R00345, EC 4.1.1.31). Catalysed by phosphoenolpyruvate carboxylase: AC731_010250.
2) Oxaloacetate <=> (S)-Malate. (S)-Malate + NAD+ <=> Oxaloacetate + NADH + H+ (R00342, EC 1.1.1.37). Catalysed by malate dehydrogenase: AC731_003285.

Further reactions:
- (S)-Malate <=> Pyruvate + CO2. (S)-Malate + NADP+ <=> Pyruvate + CO2 + NADPH + H+ (R00216, EC 1.1.1.40). Catalysed by malate dehydrogenase (oxaloacetate-decarboxylating)(NADP+): AC731_010595, AC731_011085.
- Pyruvate <=> Phosphoenolpyruvate. ATP + Pyruvate + H2O <=> AMP + Phosphoenolpyruvate + Orthophosphate (R00199, EC 2.7.9.2). Catalysed by pyruvate, water dikinase: AC731_003980.
- Phosphoenolpyruvate => Pyruvate. ATP + Pyruvate <=> ADP + Phosphoenolpyruvate (R00200, EC 2.7.1.40). Catalysed by pyruvate kinase: AC731_008445, AC731_010020.
- Acetyl phosphate => Acetate. Acetyl phosphate + H2O <=> Acetate + Orthophosphate (R00317, EC 3.6.1.7). Catalysed by acylphosphatase: AC731_010570.
- Acetate <=> Acetyl-CoA. ATP + Acetate + CoA <=> ADP + Acetyl-CoA + Orthophosphate (R00229, EC 6.2.1.13). Catalysed by acetate---CoA ligase (ADP-forming): AC731_014140.
- Acetate <=> Acetyl adenylate. ATP + Acetate <=> Diphosphate + Acetyl adenylate (R00316, EC 6.2.1.1). Catalysed by acetyl-CoA synthetase: AC731_003990, AC731_018930, AC731_019020.
- Acetyl adenylate <=> Acetyl-CoA. Acetyl adenylate + CoA <=> AMP + Acetyl-CoA (R00236, EC 6.2.1.1). Catalysed by acetyl-CoA synthetase: AC731_003990, AC731_018930, AC731_019020.
- Acetyl-CoA => Acetoacetyl-CoA. 2 Acetyl-CoA <=> CoA + Acetoacetyl-CoA (R00238, EC 2.3.1.9). Catalysed by acetyl-CoA C-acetyltransferase: AC731_003960, AC731_008115, AC731_016765, AC731_017400.
- Acetyl-CoA => (S)-Malate. (S)-Malate + CoA <=> Acetyl-CoA + H2O + Glyoxylate (R00472, EC 2.3.3.9). Catalysed by malate synthase: AC731_007925.
- Acetate <=> Acetyl-CoA. Succinyl-CoA + Acetate <=> Acetyl-CoA + Succinate (R10343, EC 2.8.3.18). Catalysed by succinyl-CoA:acetate CoA-transferase: AC731_009700.
- Acetyl-CoA => Malonyl-CoA. ATP + Acetyl-CoA + HCO3- <=> ADP + Orthophosphate + Malonyl-CoA (R00742, EC 6.4.1.2). Catalysed by acetyl-CoA carboxylase, biotin carboxylase subunit: AC731_018430; acetyl-CoA carboxylase carboxyl transferase subunit alpha: AC731_018770; acetyl-CoA carboxylase carboxyl transferase subunit beta: AC731_000760; acetyl-CoA carboxylase biotin carboxyl carrier protein: AC731_018435.
- Acetyl-CoA => alpha-Isopropylmalate. alpha-Isopropylmalate + CoA <=> Acetyl-CoA + 3-Methyl-2-oxobutanoic acid + H2O (R01213, EC 2.3.3.13). Catalysed by 2-isopropylmalate synthase: AC731_009310, AC731_014170.
- Phosphoenolpyruvate => Pyruvate. Nucleoside triphosphate + Pyruvate <=> NDP + Phosphoenolpyruvate (R02320, EC 2.7.1.40). Catalysed by pyruvate kinase: AC731_008445, AC731_010020.
- Oxaloacetate <=> Phosphoenolpyruvate. GTP + Oxaloacetate <=> GDP + Phosphoenolpyruvate + CO2 (R00431, EC 4.1.1.32). Catalysed by phosphoenolpyruvate carboxykinase (GTP): AC731_011090.
- Oxaloacetate <=> Phosphoenolpyruvate. ITP + Oxaloacetate <=> IDP + Phosphoenolpyruvate + CO2 (R00726, EC 4.1.1.32). Catalysed by phosphoenolpyruvate carboxykinase (GTP): AC731_011090.
- (S)-Malate <=> Fumarate. (S)-Malate <=> Fumarate + H2O (R01082, EC 4.2.1.2). Catalysed by fumarate hydratase, class I: AC731_003985.
- Acetaldehyde <=> Acetyl-CoA. Acetaldehyde + CoA + NAD+ <=> Acetyl-CoA + NADH + H+ (R00228, EC 1.2.1.10). Catalysed by acetaldehyde/propanal dehydrogenase: AC731_001815, AC731_008900.
- Acetaldehyde <=> Acetate. Acetaldehyde + NAD+ + H2O <=> Acetate + NADH + H+ (R00710, EC 1.2.1.3). Catalysed by alcohol / (R,R)-butanediol / aldehyde dehydrogenase: AC731_010945.
- Acetaldehyde <=> Acetate. Acetaldehyde + NADP+ + H2O <=> Acetate + NADPH + H+ (R00711, EC 1.2.1.-). Catalysed by aldehyde dehydrogenase: AC731_009595.
- Ethanol <=> Acetaldehyde. Ethanol + NAD+ <=> Acetaldehyde + NADH + H+ (R00754, EC 1.1.1.1). Catalysed by S-(hydroxymethyl)glutathione dehydrogenase / alcohol dehydrogenase: AC731_015395; alcohol dehydrogenase, propanol-preferring: AC731_005630; alcohol / (R,R)-butanediol / aldehyde dehydrogenase: AC731_010945.
- (R)-S-Lactoylglutathione => (R)-Lactate. (R)-S-Lactoylglutathione + H2O <=> Glutathione + (R)-Lactate (R01736, EC 3.1.2.6). Catalysed by hydroxyacylglutathione hydrolase: AC731_005600, AC731_013710.
- (R)-S-Lactoylglutathione <=> Methylglyoxal. (R)-S-Lactoylglutathione <=> Glutathione + Methylglyoxal (R02530, EC 4.4.1.5). Catalysed by lactoylglutathione lyase: AC731_010820, AC731_011805, AC731_015835.
- Ethanol <=> Acetaldehyde. Ethanol + 2 Ferricytochrome c <=> 2 Ferrocytochrome c + Acetaldehyde + 2 H+ (R05198, EC 1.1.2.8). Catalysed by alcohol dehydrogenase (cytochrome c): AC731_009670.

Modules complete in this genome:
- Phosphate acetyltransferase-acetate kinase pathway, acetyl-CoA => acetate (M00579)
- CAM (Crassulacean acid metabolism), dark (M00168)
- Pyruvate oxidation, pyruvate => acetyl-CoA (M00307)
